One subsystem of AGORA2 Escherichia coli KTE43, a genome-scale metabolic model of Escherichia coli KTE43, version 2.01: 26 reactions and 28 genes.

1. Amylomaltase (maltotriose), EC 2.4.1.25
   Maltose + maltotriose -> D-glucose + Maltotetraose  (cytosol)
   Genes: WGG_RS05770

2. beta-glucosidase (methyl-alpha-D-glucoside), EC 3.2.1.21
   H2O + alpha-Methyl-D-glucoside <-> D-glucose + methanol  (cytosol)
   Genes: WP_000871488.1

3. beta-glucosidase, EC 3.2.1.21
   H2O + beta-Methylglucoside <-> D-glucose + methanol  (cytosol)
   Genes: WP_000871488.1

4. Maltose phosphorylase, EC 2.4.1.8
   Maltose + phosphate <-> beta D-Glucose 1-phosphate + D-glucose  (cytosol)
   Genes: WGG_RS15720 and WGG_RS15720

5. alpha,alpha-Trehalose:orthophosphate beta-D-glucosyltransferase, EC 2.4.1.64
   phosphate + Trehalose <-> beta D-Glucose 1-phosphate + D-glucose  (cytosol)
   Genes: WGG_RS15720 and WGG_RS15720

6. Sucrose:sucrose 1F-beta-D-fructosyltransferase
   2 Sucrose <-> 1F-beta-D-Fructosylsucrose + D-glucose  (cytosol)
   Genes: WGG_RS18000 or WP_001298298.1

7. Amylomaltase (maltotetraose), EC 2.4.1.25
   Maltose + Maltotetraose -> D-glucose + maltopentaose  (cytosol)
   Genes: WGG_RS05770

8. Amylomaltase (maltopentaose), EC 2.4.1.25
   Maltose + maltopentaose -> D-glucose + Maltohexaose  (cytosol)
   Genes: WGG_RS05770

9. Amylomaltase (maltohexaose), EC 2.4.1.25
   Maltose + Maltohexaose -> D-glucose + maltoheptaose  (cytosol)
   Genes: WGG_RS05770

10. Maltodextrin phosphorylase (maltoheptaose), EC 2.4.1.1
   maltoheptaose + phosphate <-> D-Glucose 1-phosphate + Maltohexaose  (cytosol)
   Genes: WGG_RS05765 or WP_000081907.1

11. 3 phospho D glyceroyl phosphate alpha D glucose 1 phosphate 6 phosphotransferase
   3-Phospho-D-glyceroyl phosphate + D-Glucose 1-phosphate -> 3-Phospho-D-glycerate + Alpha-D-Glucose 1,6-bisphosphate  (cytosol)
   Genes: WGG_RS03170

12. D Glucose 1 phosphate D glucose 1 phosphate 6 phosphotransferase irreversible
   2 D-Glucose 1-phosphate + H+ -> Alpha-D-Glucose 1,6-bisphosphate + D-glucose  (cytosol)
   Genes: WP_001297976.1

13. Maltodextrin phosphorylase (maltopentaose), EC 2.4.1.1
   maltopentaose + phosphate <-> D-Glucose 1-phosphate + Maltotetraose  (cytosol)
   Genes: WP_000081907.1 or WGG_RS05765

14. Maltodextrin phosphorylase (maltohexaose), EC 2.4.1.1
   Maltohexaose + phosphate <-> D-Glucose 1-phosphate + maltopentaose  (cytosol)
   Genes: WP_000081907.1 or WGG_RS05765

15. 1,4-beta-D-Glucan glucohydrolase, EC 3.2.1.21
   cellobiose + H2O -> 2 D-glucose  (cytosol)
   Genes: WP_000871488.1

16. beta-glucoside kinase, cellobiose kinase
   ATP + cellobiose -> 6-Phospho-beta-D-glucosyl-(1,4)-D-glucose + ADP + H+  (cytosol)
   Genes: WP_001116598.1 or WGG_RS16970

17. glycogen synthase (ADPGlc), EC 2.4.1.21
   ADP alpha-D-glucoside(2-) -> ADP + Glycogen + H+  (cytosol)
   Genes: WGG_RS05665

18. glycogen phosphorylase
   Glycogen + phosphate -> D-Glucose 1-phosphate  (cytosol)
   Genes: (WGG_RS05765 or WP_000081907.1) or (WGG_RS05670 or WP_000993444.1)

19. Alpha-Glucosidase, EC 3.2.1.20
   H2O + Maltose -> 2 D-glucose  (cytosol)
   Genes: WP_000695434.1 or WGG_RS20815

20. maltose-6-phosphate hydrolase, EC 3.2.1.122
   H2O + Maltose 6-phosphate -> D-Glucose 6-phosphate + D-glucose  (cytosol)

21. alpha,alpha-trehalose-phosphate synthase (UDP-forming), EC 2.4.1.15
   D-Glucose 6-phosphate + UDPglucose -> H+ + alpha,alpha-Trehalose 6-phosphate + UDP  (cytosol)
   Genes: WGG_RS13435

22. trehalose-6-phosphate hydrolase, EC 3.2.1.93
   H2O + alpha,alpha-Trehalose 6-phosphate -> D-Glucose 6-phosphate + D-glucose  (cytosol)
   Genes: WGG_RS01000

23. trehalose-phosphatase, EC 3.1.3.12
   H2O + alpha,alpha-Trehalose 6-phosphate -> phosphate + Trehalose  (cytosol)
   Genes: WGG_RS13430

24. Alpha, Alpha-Trehalase, EC 3.2.1.28
   H2O + Trehalose -> 2 D-glucose  (cytosol)
   Genes: (WP_000934214.1 or WGG_RS16305 or WP_000841746.1) or WGG_RS05195 or (WGG_RS14750 or WP_000945910.1)

25. maltose O-acetyltransferase, EC 2.3.1.79
   Acetyl-CoA + Maltose <-> Acetyl-maltose + CoA  (cytosol)
   Genes: WGG_RS20540 or WP_000102539.1

26. UDPglucose Pyrophosphohydrolase, EC 3.6.1.45, 3.6.1.8, 3.6.1.9
   H2O + UDPglucose -> D-Glucose 1-phosphate + 2 H+ + UMP  (cytosol)
   Genes: WGG_RS20435

Genes: WGG_RS05770, WP_000871488.1, WP_001116598.1, WGG_RS16970, WGG_RS03170, WP_001297976.1, WGG_RS05765, WP_000081907.1, WGG_RS05670, WP_000993444.1, WGG_RS05665, WP_000695434.1, WGG_RS20815, WGG_RS20540, WP_000102539.1, WGG_RS15720, WGG_RS18000, WP_001298298.1, WGG_RS01000, WGG_RS13430, WGG_RS13435, WP_000934214.1, WGG_RS16305, WP_000841746.1, WGG_RS05195, WGG_RS14750, WP_000945910.1, WGG_RS20435

Subsystem: Starch and sucrose metabolism